A KEGG organism pathway
Organism: Methylobacterium sp. NI91 (Prokaryotes > Bacteria > Alphaproteobacteria > Methylobacterium)
The steps and any description are KEGG's general ones. This genome's genes are matched to them by orthology.

Reaction sequence 1:
1. beta-D-Glucose 6-phosphate => D-Glucono-1,5-lactone 6-phosphate. beta-D-Glucose 6-phosphate + NADP+ <=> D-Glucono-1,5-lactone 6-phosphate + NADPH + H+ (R02736, EC 1.1.1.363, 1.1.1.49). Catalysed by glucose-6-phosphate 1-dehydrogenase: zwf (GU700_02220), zwf (GU700_06940), GU700_11370. Alternatively: beta-D-Glucose 6-phosphate + NAD+ <=> D-Glucono-1,5-lactone 6-phosphate + NADH + H+ (R10907, EC 1.1.1.363). Catalysed by glucose-6-phosphate 1-dehydrogenase: zwf, GU700_11370.
2. D-Glucono-1,5-lactone 6-phosphate => 6-Phospho-D-gluconate. D-Glucono-1,5-lactone 6-phosphate + H2O <=> 6-Phospho-D-gluconate (R02035, EC 3.1.1.31). Catalysed by 6-phosphogluconolactonase: pgl (GU700_24215).
3. 6-Phospho-D-gluconate => D-Ribulose 5-phosphate. 6-Phospho-D-gluconate + NADP+ <=> D-Ribulose 5-phosphate + CO2 + NADPH + H+ (R01528, EC 1.1.1.44). Catalysed by 6-phosphogluconate dehydrogenase: gnd (GU700_24210). Alternatively: 6-Phospho-D-gluconate + NAD+ <=> D-Ribulose 5-phosphate + CO2 + NADH + H+ (R10221, EC 1.1.1.343). Catalysed by 6-phosphogluconate dehydrogenase: gnd.
4. D-Ribulose 5-phosphate <=> D-Xylulose 5-phosphate (R01529, EC 5.1.3.1). Catalysed by ribulose-phosphate 3-epimerase: GU700_04280.
5. From the product of step 3: D-Ribulose 5-phosphate <=> D-Ribose 5-phosphate. D-Ribose 5-phosphate <=> D-Ribulose 5-phosphate (R01056, EC 5.3.1.6). Catalysed by ribose 5-phosphate isomerase A: rpiA (GU700_10400).
6. D-Ribose 5-phosphate + D-Xylulose 5-phosphate <=> Sedoheptulose 7-phosphate + D-Glyceraldehyde 3-phosphate. Sedoheptulose 7-phosphate + D-Glyceraldehyde 3-phosphate <=> D-Ribose 5-phosphate + D-Xylulose 5-phosphate (R01641, EC 2.2.1.1). Catalysed by transketolase: tkt (GU700_22550).
7. Sedoheptulose 7-phosphate + D-Glyceraldehyde 3-phosphate <=> D-Erythrose 4-phosphate + D-Fructose 6-phosphate (R08575, EC 2.2.1.2). Catalysed by transaldolase / glucose-6-phosphate isomerase: GU700_22555.
8. D-Erythrose 4-phosphate + D-Xylulose 5-phosphate <=> D-Fructose 6-phosphate + D-Glyceraldehyde 3-phosphate. D-Fructose 6-phosphate + D-Glyceraldehyde 3-phosphate <=> D-Erythrose 4-phosphate + D-Xylulose 5-phosphate (R01067, EC 2.2.1.1). Catalysed by transketolase: tkt.
9. D-Fructose 6-phosphate <=> alpha-D-Glucose 6-phosphate. alpha-D-Glucose 6-phosphate <=> D-Fructose 6-phosphate (R13199, EC 5.3.1.9). Catalysed by transaldolase / glucose-6-phosphate isomerase: GU700_22555.
10. alpha-D-Glucose 6-phosphate <=> beta-D-Glucose 6-phosphate (R02739, EC 5.3.1.9). Catalysed by transaldolase / glucose-6-phosphate isomerase: GU700_22555.

Reaction sequence 2:
1. Glycine => L-Serine. 5,10-Methylenetetrahydrofolate + Glycine + H2O <=> Tetrahydrofolate + L-Serine (R00945, EC 2.1.2.1). Catalysed by glycine hydroxymethyltransferase: GU700_14635.
2. L-Serine => Hydroxypyruvate. L-Serine + Glyoxylate <=> Hydroxypyruvate + Glycine (R00588, EC 2.6.1.45). Catalysed by alanine-glyoxylate transaminase / serine-glyoxylate transaminase / serine-pyruvate transaminase: GU700_08110, GU700_20740.
3. Hydroxypyruvate => D-Glycerate. D-Glycerate + NAD+ <=> Hydroxypyruvate + NADH + H+ (R01388, EC 1.1.1.29). Catalysed by glycerate dehydrogenase: GU700_08115.
4. D-Glycerate => 2-Phospho-D-glycerate. D-Glycerate + ATP <=> 2-Phospho-D-glycerate + ADP (R08572, EC 2.7.1.165). Catalysed by glycerate 2-kinase: GU700_12530.
5. 2-Phospho-D-glycerate <=> Phosphoenolpyruvate. 2-Phospho-D-glycerate <=> Phosphoenolpyruvate + H2O (R00658, EC 4.2.1.11). Catalysed by enolase 1/2/3: GU700_12730.
6. Phosphoenolpyruvate => Oxaloacetate. Orthophosphate + Oxaloacetate <=> H2O + Phosphoenolpyruvate + CO2 (R00345, EC 4.1.1.31). Catalysed by phosphoenolpyruvate carboxylase: GU700_08140, GU700_22800.
7. Oxaloacetate <=> (S)-Malate. (S)-Malate + NAD+ <=> Oxaloacetate + NADH + H+ (R00342, EC 1.1.1.37). Catalysed by malate dehydrogenase: mdh (GU700_07380).
8. (S)-Malate => L-Malyl-CoA. ATP + (S)-Malate + CoA <=> ADP + Orthophosphate + L-Malyl-CoA (R01256, EC 6.2.1.9). Catalysed by malate-CoA ligase subunit alpha: sucD (GU700_08135); malate-CoA ligase subunit beta: GU700_08130.
9. L-Malyl-CoA <=> Glyoxylate. L-Malyl-CoA <=> Acetyl-CoA + Glyoxylate (R00473, EC 4.1.3.24). Catalysed by malyl-CoA/(S)-citramalyl-CoA lyase: GU700_08145, GU700_19315.
10. Glyoxylate => Glycine. Reaction R00588 (GU700_08110, GU700_20740), as in step 2 of reaction sequence 2.

Reaction sequence 3:
1. Acetyl-CoA + Oxaloacetate <=> Citrate. Citrate + CoA <=> Acetyl-CoA + H2O + Oxaloacetate (R00351, EC 2.3.3.1). Catalysed by citrate synthase: gltA (GU700_23485).
2. Citrate => Isocitrate. Citrate <=> cis-Aconitate + H2O (R01325, EC 4.2.1.3). Catalysed by aconitate hydratase A / 2-methylisocitrate dehydratase: acnA (GU700_11950). Then: Isocitrate <=> cis-Aconitate + H2O (R01900, EC 4.2.1.3). Catalysed by aconitate hydratase A / 2-methylisocitrate dehydratase: acnA. Alternatively: Citrate <=> Isocitrate (R01324, EC 4.2.1.3). Catalysed by aconitate hydratase A / 2-methylisocitrate dehydratase: acnA.
3. Isocitrate => 2-Oxoglutarate. Isocitrate + NADP+ <=> Oxalosuccinate + NADPH + H+ (R01899, EC 1.1.1.42). Catalysed by isocitrate dehydrogenase: GU700_14470. Then: Oxalosuccinate <=> 2-Oxoglutarate + CO2 (R00268, EC 1.1.1.42). Catalysed by isocitrate dehydrogenase: GU700_14470. Alternatively: Isocitrate + NADP+ <=> 2-Oxoglutarate + CO2 + NADPH + H+ (R00267, EC 1.1.1.42). Catalysed by isocitrate dehydrogenase: GU700_14470.
4. 2-Oxoglutarate + Enzyme N6-(lipoyl)lysine => [Dihydrolipoyllysine-residue succinyltransferase] S-succinyldihydrolipoyllysine. 2-Oxoglutarate + Thiamin diphosphate <=> 3-Carboxy-1-hydroxypropyl-ThPP + CO2 (R00621, EC 1.2.4.2). Catalysed by 2-oxoglutarate dehydrogenase E1 component: GU700_07365. Then: 3-Carboxy-1-hydroxypropyl-ThPP + Enzyme N6-(lipoyl)lysine <=> [Dihydrolipoyllysine-residue succinyltransferase] S-succinyldihydrolipoyllysine + Thiamin diphosphate (R03316, EC 1.2.4.2). Catalysed by 2-oxoglutarate dehydrogenase E1 component: GU700_07365. Alternatively: 2-Oxoglutarate + Enzyme N6-(lipoyl)lysine <=> [Dihydrolipoyllysine-residue succinyltransferase] S-succinyldihydrolipoyllysine + CO2 (R01700, EC 1.2.4.2). Catalysed by 2-oxoglutarate dehydrogenase E1 component: GU700_07365.
5. [Dihydrolipoyllysine-residue succinyltransferase] S-succinyldihydrolipoyllysine => Succinyl-CoA + Enzyme N6-(dihydrolipoyl)lysine. Succinyl-CoA + Enzyme N6-(dihydrolipoyl)lysine <=> CoA + [Dihydrolipoyllysine-residue succinyltransferase] S-succinyldihydrolipoyllysine (R02570, EC 2.3.1.61). Catalysed by 2-oxoglutarate dehydrogenase E2 component (dihydrolipoamide succinyltransferase): odhB (GU700_07360).
6. Enzyme N6-(dihydrolipoyl)lysine => Enzyme N6-(lipoyl)lysine. Enzyme N6-(dihydrolipoyl)lysine + NAD+ <=> Enzyme N6-(lipoyl)lysine + NADH + H+ (R07618, EC 1.8.1.4). Catalysed by dihydrolipoyl dehydrogenase: GU700_07350, lpdA (GU700_12760), GU700_20125.
7. Succinyl-CoA <=> Succinate. ATP + Succinate + CoA <=> ADP + Orthophosphate + Succinyl-CoA (R00405, EC 6.2.1.5). Catalysed by succinyl-CoA synthetase alpha subunit: GU700_05800, sucD (GU700_07370); succinyl-CoA synthetase beta subunit: GU700_05805, sucC (GU700_07375).
8. Succinate <=> Fumarate. Quinone + Succinate <=> Hydroquinone + Fumarate (R02164, EC 1.3.5.1). Catalysed by succinate dehydrogenase flavoprotein subunit: GU700_17375; succinate dehydrogenase iron-sulfur subunit: sdhB (GU700_17385); succinate dehydrogenase cytochrome b subunit: sdhC (GU700_17365); succinate dehydrogenase membrane anchor subunit: sdhD (GU700_17370).
9. Fumarate <=> (S)-Malate. (S)-Malate <=> Fumarate + H2O (R01082, EC 4.2.1.2). Catalysed by fumarate hydratase, class II: fumC (GU700_12100).
10. (S)-Malate => Oxaloacetate. Reaction R00342 (mdh), as in step 7 of reaction sequence 2. Alternatively: (S)-Malate + Quinone <=> Oxaloacetate + Hydroquinone (R00361, EC 1.1.5.4). Catalysed by malate dehydrogenase (quinone): mqo (GU700_06895).

Reaction sequence 4:
1. Glycerone phosphate <=> D-Glyceraldehyde 3-phosphate. D-Glyceraldehyde 3-phosphate <=> Glycerone phosphate (R01015, EC 5.3.1.1). Catalysed by triosephosphate isomerase (TIM): GU700_23420.
2. D-Glyceraldehyde 3-phosphate <=> 3-Phospho-D-glyceroyl phosphate. D-Glyceraldehyde 3-phosphate + Orthophosphate + NAD+ <=> 3-Phospho-D-glyceroyl phosphate + NADH + H+ (R01061, EC 1.2.1.12). Catalysed by glyceraldehyde 3-phosphate dehydrogenase (phosphorylating): gap (GU700_10740).
3. 3-Phospho-D-glyceroyl phosphate <=> 3-Phospho-D-glycerate. ATP + 3-Phospho-D-glycerate <=> ADP + 3-Phospho-D-glyceroyl phosphate (R01512, EC 2.7.2.3). Catalysed by phosphoglycerate kinase: pgk (GU700_10750).
4. 3-Phospho-D-glycerate <=> 2-Phospho-D-glycerate. 2-Phospho-D-glycerate <=> 3-Phospho-D-glycerate (R01518, EC 5.4.2.11). Catalysed by 2,3-bisphosphoglycerate-dependent phosphoglycerate mutase: GU700_05610, GU700_11290.
5. 2-Phospho-D-glycerate <=> Phosphoenolpyruvate. Reaction R00658 (GU700_12730), as in step 5 of reaction sequence 2.
6. Phosphoenolpyruvate => Pyruvate. ATP + Pyruvate <=> ADP + Phosphoenolpyruvate (R00200, EC 2.7.1.40). Catalysed by pyruvate kinase: pyk (GU700_12515).

Reaction sequence 5:
1. beta-D-Glucose 6-phosphate => D-Glucono-1,5-lactone 6-phosphate. Reaction R02736 (zwf, GU700_11370), as in step 1 of reaction sequence 1.
2. D-Glucono-1,5-lactone 6-phosphate => 6-Phospho-D-gluconate. Reaction R02035 (pgl), as in step 2 of reaction sequence 1.
3. 6-Phospho-D-gluconate => 2-Dehydro-3-deoxy-6-phospho-D-gluconate. 6-Phospho-D-gluconate <=> 2-Dehydro-3-deoxy-6-phospho-D-gluconate + H2O (R02036, EC 4.2.1.12). Catalysed by phosphogluconate dehydratase: GU700_08945.
4. 2-Dehydro-3-deoxy-6-phospho-D-gluconate <=> D-Glyceraldehyde 3-phosphate + Pyruvate (R05605, EC 4.1.2.14). Catalysed by 2-dehydro-3-deoxyphosphogluconate aldolase / (4S)-4-hydroxy-2-oxoglutarate aldolase: eda (GU700_08940).

Reaction sequence 6:
1. Glycine + Lipoylprotein <=> [Protein]-S8-aminomethyldihydrolipoyllysine + CO2 (R03425, EC 1.4.4.2). Catalysed by glycine cleavage system P protein (glycine dehydrogenase): gcvP (GU700_03575).
2. [Protein]-S8-aminomethyldihydrolipoyllysine + Tetrahydrofolate <=> Dihydrolipoylprotein + 5,10-Methylenetetrahydrofolate + Ammonia (R04125, EC 2.1.2.10). Catalysed by glycine cleavage system T protein (aminomethyltransferase): gcvT (GU700_03585).
3. Dihydrolipoylprotein => Lipoylprotein. Dihydrolipoylprotein + NAD+ <=> Lipoylprotein + NADH + H+ (R03815, EC 1.8.1.4). Catalysed by dihydrolipoyl dehydrogenase: GU700_07350, lpdA, GU700_20125.
4. From the substrate of step 2: Glycine + Tetrahydrofolate => Ammonia + 5,10-Methylenetetrahydrofolate. Glycine + Tetrahydrofolate + NAD+ <=> 5,10-Methylenetetrahydrofolate + Ammonia + CO2 + NADH + H+ (R01221, EC 1.4.1.27). Catalysed by glycine cleavage system P protein (glycine dehydrogenase): gcvP; dihydrolipoyl dehydrogenase: GU700_07350, lpdA, GU700_20125; glycine cleavage system T protein (aminomethyltransferase): gcvT; glycine cleavage system H protein: gcvH (GU700_03580).

Reaction sequence 7:
1. 3-Phospho-D-glycerate => 3-Phosphonooxypyruvate. 3-Phospho-D-glycerate + NAD+ <=> 3-Phosphonooxypyruvate + NADH + H+ (R01513, EC 1.1.1.95). Catalysed by D-3-phosphoglycerate dehydrogenase / 2-oxoglutarate reductase: GU700_02835, serA (GU700_05510).
2. 3-Phosphonooxypyruvate => O-Phospho-L-serine. O-Phospho-L-serine + 2-Oxoglutarate <=> 3-Phosphonooxypyruvate + L-Glutamate (R04173, EC 2.6.1.52). Catalysed by phosphoserine aminotransferase: GU700_02830.
3. O-Phospho-L-serine => L-Serine. O-Phospho-L-serine + H2O <=> L-Serine + Orthophosphate (R00582, EC 3.1.3.3). Catalysed by phosphoserine phosphatase: serB (GU700_12050).

Reaction sequence 8:
1. Propanoyl-CoA => (S)-Methylmalonyl-CoA. ATP + Propanoyl-CoA + HCO3- <=> ADP + Orthophosphate + (S)-Methylmalonyl-CoA (R01859, EC 6.4.1.3). Catalysed by propionyl-CoA carboxylase alpha subunit: GU700_13725; propionyl-CoA carboxylase beta subunit: GU700_01510.
2. (S)-Methylmalonyl-CoA => (R)-Methylmalonyl-CoA. (R)-Methylmalonyl-CoA <=> (S)-Methylmalonyl-CoA (R02765, EC 5.1.99.1). Catalysed by methylmalonyl-CoA/ethylmalonyl-CoA epimerase: mce (GU700_04730).
3. (R)-Methylmalonyl-CoA <=> Succinyl-CoA (R00833, EC 5.4.99.2). Catalysed by methylmalonyl-CoA mutase: GU700_10850, scpA (GU700_24050).

Reaction sequence 9:
1. L-Serine => O-Acetyl-L-serine. L-Serine + Acetyl-CoA <=> O-Acetyl-L-serine + CoA (R00586, EC 2.3.1.30). Catalysed by serine O-acetyltransferase: cysE (GU700_07125), cysE (GU700_09420).
2. O-Acetyl-L-serine + Hydrogen sulfide => L-Cysteine. O-Acetyl-L-serine + Hydrogen sulfide <=> L-Cysteine + Acetate (R00897, EC 2.5.1.47). Catalysed by cysteine synthase: cysK (GU700_04190), GU700_06295.

Reaction sequence 10:
1. Acetyl-CoA <=> Acetyl phosphate. Acetyl-CoA + Orthophosphate <=> CoA + Acetyl phosphate (R00230, EC 2.3.1.8). Catalysed by phosphate acetyltransferase: GU700_21845.
2. Acetyl phosphate <=> Acetate. ATP + Acetate <=> ADP + Acetyl phosphate (R00315, EC 2.7.2.1). Catalysed by acetate kinase: GU700_02300, GU700_05855.

Reaction sequence 11:
1. (S)-Malate <=> Pyruvate + CO2. (S)-Malate + NADP+ <=> Pyruvate + CO2 + NADPH + H+ (R00216, EC 1.1.1.40). Catalysed by malate dehydrogenase (oxaloacetate-decarboxylating)(NADP+): GU700_03450.
2. Pyruvate => Phosphoenolpyruvate. ATP + Pyruvate + Orthophosphate <=> AMP + Phosphoenolpyruvate + Diphosphate (R00206, EC 2.7.9.1). Catalysed by pyruvate, orthophosphate dikinase: GU700_13235.

Reaction sequence 12 (genes listed for only part of it):
1. Acetyl-CoA <=> Acetoacetyl-CoA. 2 Acetyl-CoA <=> CoA + Acetoacetyl-CoA (R00238, EC 2.3.1.9). Catalysed by acetyl-CoA C-acetyltransferase: GU700_14980, GU700_16050.
2. Acetoacetyl-CoA <=> (R)-3-Hydroxybutanoyl-CoA. (R)-3-Hydroxybutanoyl-CoA + NADP+ <=> Acetoacetyl-CoA + NADPH + H+ (R01977, EC 1.1.1.36). Catalysed by acetoacetyl-CoA reductase: phbB (GU700_16055).
3. (R)-3-Hydroxybutanoyl-CoA <=> Crotonoyl-CoA. (R)-3-Hydroxybutanoyl-CoA <=> Crotonoyl-CoA + H2O (R03027, EC 4.2.1.55). Catalysed by 3-hydroxybutyryl-CoA dehydratase: GU700_15930.
4. Crotonoyl-CoA => (2S)-Ethylmalonyl-CoA. (2S)-Ethylmalonyl-CoA + NADP+ <=> Crotonoyl-CoA + CO2 + NADPH + H+ (R09291, EC 1.3.1.85). Catalysed by crotonyl-CoA carboxylase/reductase: ccrA (GU700_01540).
5. (2S)-Ethylmalonyl-CoA <=> (2R)-Ethylmalonyl-CoA (R09979, EC 5.1.99.1). Catalysed by methylmalonyl-CoA/ethylmalonyl-CoA epimerase: mce.
6. (2R)-Ethylmalonyl-CoA <=> (2S)-Methylsuccinyl-CoA (R09292, EC 5.4.99.63). Catalysed by ethylmalonyl-CoA mutase: GU700_01550.
7. (2S)-Methylsuccinyl-CoA => 2-Methylfumaryl-CoA. (2S)-Methylsuccinyl-CoA + Electron-transferring flavoprotein <=> 2-Methylfumaryl-CoA + Reduced electron-transferring flavoprotein (R09293, EC 1.3.8.12). Catalysed by (2S)-methylsuccinyl-CoA dehydrogenase: GU700_10060.
8. 2-Methylfumaryl-CoA <=> L-erythro-3-Methylmalyl-CoA. L-erythro-3-Methylmalyl-CoA <=> 2-Methylfumaryl-CoA + H2O (R05076, EC 4.2.1.148). Catalysed by 2-methylfumaryl-CoA hydratase: GU700_18165.
9. L-erythro-3-Methylmalyl-CoA <=> Propanoyl-CoA + Glyoxylate. Propanoyl-CoA + Glyoxylate <=> L-erythro-3-Methylmalyl-CoA (R00934, EC 4.1.3.24). Catalysed by malyl-CoA/(S)-citramalyl-CoA lyase: GU700_08145, GU700_19315.
10. Glyoxylate <=> L-Malyl-CoA. Reaction R00473 (GU700_08145, GU700_19315), as in step 9 of reaction sequence 2.
11. L-Malyl-CoA => (S)-Malate. Reaction R10612. No gene is listed for this step.
12. From the product of step 9: Propanoyl-CoA => (S)-Methylmalonyl-CoA. Reaction R01859 (GU700_13725, GU700_01510), as in step 1 of reaction sequence 8.
13. (S)-Methylmalonyl-CoA => (R)-Methylmalonyl-CoA. Reaction R02765 (mce), as in step 2 of reaction sequence 8.
14. (R)-Methylmalonyl-CoA => Succinyl-CoA. Reaction R00833 (GU700_10850, scpA), as in step 3 of reaction sequence 8.

Reaction sequence 13 (genes listed for only part of it):
1. CO2 + D-Ribulose 1,5-bisphosphate => 3-Phospho-D-glycerate. Reaction R00024. No gene is listed for this step.
2. 3-Phospho-D-glycerate <=> 3-Phospho-D-glyceroyl phosphate. Reaction R01512 (pgk), as in step 3 of reaction sequence 4.
3. 3-Phospho-D-glyceroyl phosphate <=> D-Glyceraldehyde 3-phosphate. Reaction R01061 (gap), as in step 2 of reaction sequence 4.
4. D-Glyceraldehyde 3-phosphate <=> Glycerone phosphate. Reaction R01015 (GU700_23420), as in step 1 of reaction sequence 4.
5. D-Glyceraldehyde 3-phosphate + Glycerone phosphate <=> D-Fructose 1,6-bisphosphate. D-Fructose 1,6-bisphosphate <=> Glycerone phosphate + D-Glyceraldehyde 3-phosphate (R01068, EC 4.1.2.13). Catalysed by fructose-bisphosphate aldolase, class II: GU700_10755.
6. D-Fructose 1,6-bisphosphate => D-Fructose 6-phosphate. D-Fructose 1,6-bisphosphate + H2O <=> D-Fructose 6-phosphate + Orthophosphate (R00762, EC 3.1.3.11). Catalysed by fructose-1,6-bisphosphatase I: GU700_04215; fructose-1,6-bisphosphatase II / sedoheptulose-1,7-bisphosphatase: glpX (GU700_08720).
7. D-Fructose 6-phosphate + D-Glyceraldehyde 3-phosphate <=> D-Erythrose 4-phosphate + D-Xylulose 5-phosphate. Reaction R01067 (tkt), as in step 8 of reaction sequence 1.
8. D-Erythrose 4-phosphate + Glycerone phosphate => Sedoheptulose 1,7-bisphosphate. Sedoheptulose 1,7-bisphosphate <=> Glycerone phosphate + D-Erythrose 4-phosphate (R01829, EC 4.1.2.13). Catalysed by fructose-bisphosphate aldolase, class II: GU700_10755.
9. From the product of step 7: D-Erythrose 4-phosphate + D-Fructose 6-phosphate <=> Sedoheptulose 7-phosphate + D-Glyceraldehyde 3-phosphate. Reaction R08575 (GU700_22555), as in step 7 of reaction sequence 1.
10. From the product of step 8: Sedoheptulose 1,7-bisphosphate => Sedoheptulose 7-phosphate. Sedoheptulose 1,7-bisphosphate + H2O <=> Sedoheptulose 7-phosphate + Orthophosphate (R01845, EC 3.1.3.11, 3.1.3.37). Catalysed by fructose-1,6-bisphosphatase II / sedoheptulose-1,7-bisphosphatase: glpX.
11. Sedoheptulose 7-phosphate + D-Glyceraldehyde 3-phosphate <=> D-Ribose 5-phosphate + D-Xylulose 5-phosphate. Reaction R01641 (tkt), as in step 6 of reaction sequence 1.
12. D-Ribose 5-phosphate <=> D-Ribulose 5-phosphate. Reaction R01056 (rpiA), as in step 5 of reaction sequence 1.
13. From the product of step 11: D-Xylulose 5-phosphate <=> D-Ribulose 5-phosphate. Reaction R01529 (GU700_04280), as in step 4 of reaction sequence 1.
14. D-Ribulose 5-phosphate => D-Ribulose 1,5-bisphosphate. ATP + D-Ribulose 5-phosphate <=> ADP + D-Ribulose 1,5-bisphosphate (R01523, EC 2.7.1.19). Catalysed by phosphoribulokinase: GU700_04220.

Reaction sequence 14 (genes listed for only part of it):
1. Acetyl-CoA => Malonyl-CoA. ATP + Acetyl-CoA + HCO3- <=> ADP + Orthophosphate + Malonyl-CoA (R00742, EC 6.4.1.2). Catalysed by acetyl-CoA carboxylase, biotin carboxylase subunit: accC (GU700_04870); acetyl-CoA carboxylase carboxyl transferase subunit alpha: GU700_23735; acetyl-CoA carboxylase carboxyl transferase subunit beta: GU700_22265; acetyl-CoA carboxylase biotin carboxyl carrier protein: accB (GU700_04865).
2. Malonyl-CoA => 3-Oxopropanoate. Reaction R00740. No gene is listed for this step.
3. 3-Oxopropanoate => 3-Hydroxypropanoate. Reaction R09289. No gene is listed for this step.
4. 3-Hydroxypropanoate => 3-Hydroxypropionyl-CoA. Reaction R09286. No gene is listed for this step.
5. 3-Hydroxypropionyl-CoA => Propenoyl-CoA. 3-Hydroxypropionyl-CoA <=> Propenoyl-CoA + H2O (R03045, EC 4.2.1.17). Catalysed by 3-hydroxyacyl-CoA dehydrogenase / enoyl-CoA hydratase / 3-hydroxybutyryl-CoA epimerase: GU700_14965.
6. Propenoyl-CoA => Propanoyl-CoA. Reaction R00919. No gene is listed for this step.
7. Propanoyl-CoA => (S)-Methylmalonyl-CoA. Reaction R01859 (GU700_13725, GU700_01510), as in step 1 of reaction sequence 8.
8. (S)-Methylmalonyl-CoA => (R)-Methylmalonyl-CoA. Reaction R02765 (mce), as in step 2 of reaction sequence 8.
9. (R)-Methylmalonyl-CoA => Succinyl-CoA. Reaction R00833 (GU700_10850, scpA), as in step 3 of reaction sequence 8.
10. Succinyl-CoA <=> Succinate. Reaction R00406. No gene is listed for this step.
11. Succinate <=> Fumarate. Reaction R02164 (GU700_17375, sdhB, sdhC, sdhD), as in step 8 of reaction sequence 3.
12. Fumarate <=> (S)-Malate. Reaction R01082 (fumC), as in step 9 of reaction sequence 3.
13. (S)-Malate <=> L-Malyl-CoA. Reaction R00406. No gene is listed for this step.
14. L-Malyl-CoA <=> Acetyl-CoA + Glyoxylate. Reaction R00473 (GU700_08145, GU700_19315), as in step 9 of reaction sequence 2.
15. From the product of step 6: Propanoyl-CoA <=> L-erythro-3-Methylmalyl-CoA. Reaction R00934 (GU700_08145, GU700_19315), as in step 9 of reaction sequence 12.
16. L-erythro-3-Methylmalyl-CoA <=> 2-Methylfumaryl-CoA. Reaction R05076 (GU700_18165), as in step 8 of reaction sequence 12.
17. 2-Methylfumaryl-CoA => 3-Methylfumaryl-CoA. Reaction R09283. No gene is listed for this step.
18. 3-Methylfumaryl-CoA => (3S)-Citramalyl-CoA. Reaction R09282. No gene is listed for this step.
19. (3S)-Citramalyl-CoA <=> Acetyl-CoA + Pyruvate (R00237, EC 4.1.3.25). Catalysed by malyl-CoA/(S)-citramalyl-CoA lyase: GU700_08145, GU700_19315.

Reaction sequence 15 (genes listed for only part of it):
1. D-Ribulose 1,5-bisphosphate => 2-Phosphoglycolate + 3-Phospho-D-glycerate. Reaction R03140. No gene is listed for this step.
2. 2-Phosphoglycolate => Glycolate. Reaction R01334. No gene is listed for this step.
3. Glycolate + Oxygen => Glyoxylate + Hydrogen peroxide. Reaction R00475. No gene is listed for this step.
4. Hydrogen peroxide => Oxygen. 2 Hydrogen peroxide <=> Oxygen + 2 H2O (R00009, EC 1.11.1.6). Catalysed by catalase: GU700_01295, GU700_01545, GU700_14820, GU700_23235.
5. From the product of step 3: Glyoxylate + L-Glutamate => 2-Oxoglutarate + Glycine. Glycine + 2-Oxoglutarate <=> Glyoxylate + L-Glutamate (R00372, EC 2.6.1.44). Catalysed by alanine-glyoxylate transaminase / serine-glyoxylate transaminase / serine-pyruvate transaminase: GU700_08110, GU700_20740.
Alternative to step 5: Glyoxylate => Glycine. L-Alanine + Glyoxylate <=> Pyruvate + Glycine (R00369, EC 2.6.1.44). Catalysed by alanine-glyoxylate transaminase / serine-glyoxylate transaminase / serine-pyruvate transaminase: GU700_08110, GU700_20740.
6. Glycine => L-Serine. Reaction R00945 (GU700_14635), as in step 1 of reaction sequence 2.
7. L-Serine + Glyoxylate => Hydroxypyruvate + Glycine. Reaction R00588 (GU700_08110, GU700_20740), as in step 2 of reaction sequence 2.
8. Hydroxypyruvate => D-Glycerate. Reaction R01388 (GU700_08115), as in step 3 of reaction sequence 2.
9. D-Glycerate => 3-Phospho-D-glycerate. Reaction R01514. No gene is listed for this step.
10. From the product of step 7: Glycine => Ammonia. Reaction R01221 (gcvP, GU700_07350, lpdA, GU700_20125, gcvT, gcvH), as in step 4 of reaction sequence 6.

Further reactions:
Crotonoyl-CoA <=> (S)-3-Hydroxybutanoyl-CoA. (S)-3-Hydroxybutanoyl-CoA <=> Crotonoyl-CoA + H2O (R03026, EC 4.2.1.17). Catalysed by 3-hydroxyacyl-CoA dehydrogenase / enoyl-CoA hydratase / 3-hydroxybutyryl-CoA epimerase: GU700_14965.
(S)-3-Hydroxybutanoyl-CoA <=> Acetoacetyl-CoA. (S)-3-Hydroxybutanoyl-CoA + NAD+ <=> Acetoacetyl-CoA + NADH + H+ (R01975, EC 1.1.1.35). Catalysed by 3-hydroxyacyl-CoA dehydrogenase / enoyl-CoA hydratase / 3-hydroxybutyryl-CoA epimerase: GU700_14965.
alpha-D-Glucose => alpha-D-Glucose 6-phosphate. ATP + alpha-D-Glucose <=> ADP + alpha-D-Glucose 6-phosphate (R01786, EC 2.7.1.2). Catalysed by glucokinase: GU700_22020.
CO2 <=> Formylmethanofuran. Formylmethanofuran + 2 Oxidized ferredoxin + H2O <=> Methanofuran + 2 Reduced ferredoxin + CO2 + 2 H+ (R03015, EC 1.2.7.12). Catalysed by formylmethanofuran dehydrogenase subunit A: GU700_08265; formylmethanofuran dehydrogenase subunit B: GU700_08270; formylmethanofuran dehydrogenase subunit C: GU700_08255.
Formylmethanofuran => 5-Formyl-5,6,7,8-tetrahydromethanopterin. Formylmethanofuran + 5,6,7,8-Tetrahydromethanopterin <=> Methanofuran + 5-Formyl-5,6,7,8-tetrahydromethanopterin (R03390, EC 2.3.1.101). Catalysed by formylmethanofuran--tetrahydromethanopterin N-formyltransferase: fhcD (GU700_08260).
5-Formyl-5,6,7,8-tetrahydromethanopterin <=> 5,10-Methenyltetrahydromethanopterin. 5,10-Methenyltetrahydromethanopterin + H2O <=> 5-Formyl-5,6,7,8-tetrahydromethanopterin + H+ (R03464, EC 3.5.4.27). Catalysed by methenyltetrahydromethanopterin cyclohydrolase: GU700_08290.
Acetate => Acetyl-CoA. ATP + Acetate + CoA <=> AMP + Diphosphate + Acetyl-CoA (R00235, EC 6.2.1.1). Catalysed by acetyl-CoA synthetase: acs (GU700_11580), GU700_22205.
Formate + Tetrahydrofolate => 10-Formyltetrahydrofolate. Tetrahydrofolate + Formate + ATP <=> ADP + Orthophosphate + 10-Formyltetrahydrofolate (R00943, EC 6.3.4.3). Catalysed by formate--tetrahydrofolate ligase: GU700_02075.
10-Formyltetrahydrofolate => 5,10-Methenyltetrahydrofolate. 5,10-Methenyltetrahydrofolate + H2O <=> 10-Formyltetrahydrofolate + H+ (R01655, EC 3.5.4.9). Catalysed by methenyltetrahydrofolate cyclohydrolase: GU700_08125.
5,10-Methylenetetrahydrofolate => 5-Methyltetrahydrofolate. 5-Methyltetrahydrofolate + NAD+ <=> 5,10-Methylenetetrahydrofolate + NADH + H+ (R07168, EC 1.5.1.54). Catalysed by methylenetetrahydrofolate reductase (NADH): metF (GU700_07605).
Oxaloacetate => Phosphoenolpyruvate. ATP + Oxaloacetate <=> ADP + Phosphoenolpyruvate + CO2 (R00341, EC 4.1.1.49). Catalysed by phosphoenolpyruvate carboxykinase (ATP): GU700_07400.
Methanol => Formaldehyde. Methanol + 2 Ferricytochrome cL <=> Formaldehyde + 2 Ferrocytochrome cL + 2 H+ (R01146, EC 1.1.2.7). Catalysed by methanol dehydrogenase (cytochrome c) subunit 1: GU700_20465; methanol dehydrogenase (cytochrome c) subunit 2: GU700_20450.
D-Ribose 5-phosphate <=> 5-Phospho-alpha-D-ribose 1-diphosphate. ATP + D-Ribose 5-phosphate <=> AMP + 5-Phospho-alpha-D-ribose 1-diphosphate (R01049, EC 2.7.6.1). Catalysed by ribose-phosphate pyrophosphokinase: prs (GU700_19030).
(Z)-But-2-ene-1,2,3-tricarboxylate <=> (2S,3R)-3-Hydroxybutane-1,2,3-tricarboxylate. (2S,3R)-3-Hydroxybutane-1,2,3-tricarboxylate <=> (Z)-But-2-ene-1,2,3-tricarboxylate + H2O (R04425, EC 4.2.1.99). Catalysed by aconitate hydratase A / 2-methylisocitrate dehydratase: acnA.
Pyruvate => Acetyl-CoA. Pyruvate + CoA + NAD+ <=> Acetyl-CoA + CO2 + NADH + H+ (R00209, EC 1.2.1.104). Catalysed by pyruvate dehydrogenase E1 component subunit alpha: pdhA (GU700_12740); pyruvate dehydrogenase E1 component subunit beta: GU700_12745; dihydrolipoyl dehydrogenase: GU700_07350, lpdA, GU700_20125; pyruvate dehydrogenase E2 component (dihydrolipoyllysine-residue acetyltransferase): GU700_12755.
(S)-3-Hydroxybutanoyl-CoA <=> Acetoacetyl-CoA. (S)-3-Hydroxybutanoyl-CoA + NADP+ <=> Acetoacetyl-CoA + NADPH + H+ (R01976, EC 1.1.1.157). Catalysed by 3-hydroxybutyryl-CoA dehydrogenase: GU700_07895.
2-Oxoglutarate => Succinyl-CoA. 2-Oxoglutarate + CoA + NAD+ <=> Succinyl-CoA + CO2 + NADH + H+ (R08549, EC 1.2.1.105). Catalysed by 2-oxoglutarate dehydrogenase E1 component: GU700_07365; dihydrolipoyl dehydrogenase: GU700_07350, lpdA, GU700_20125; 2-oxoglutarate dehydrogenase E2 component (dihydrolipoamide succinyltransferase): odhB.
alpha-D-Glucose 6-phosphate <=> beta-D-Fructose 6-phosphate (R02740, EC 5.3.1.9). Catalysed by transaldolase / glucose-6-phosphate isomerase: GU700_22555.
L-Serine => Ammonia + Pyruvate. L-Serine <=> Pyruvate + Ammonia (R00220, EC 4.3.1.17, 4.3.1.19). Catalysed by L-serine dehydratase: GU700_17955; threonine dehydratase: ilvA (GU700_13900).
Formylmethanofuran => Formate. Formylmethanofuran + H2O <=> Formate + Methanofuran (R08060, EC 1.2.7.12). Catalysed by formylmethanofuran dehydrogenase subunit A: GU700_08265; formylmethanofuran dehydrogenase subunit B: GU700_08270; formylmethanofuran dehydrogenase subunit C: GU700_08255.
Formate => CO2. Formate + NAD+ <=> H+ + CO2 + NADH (R00519, EC 1.17.1.9). Catalysed by formate dehydrogenase major subunit: GU700_00845, GU700_01940, GU700_22055; formate dehydrogenase iron-sulfur subunit: GU700_01945, GU700_22050; formate dehydrogenase subunit delta: GU700_22060; formate dehydrogenase subunit gamma: GU700_01950, GU700_22045; formate dehydrogenase beta subunit: GU700_00850.
5,10-Methylenetetrahydromethanopterin => 5,10-Methenyltetrahydromethanopterin. 5,10-Methylenetetrahydromethanopterin + NADP+ <=> 5,10-Methenyltetrahydromethanopterin + NADPH (R08059, EC 1.5.1.-). Catalysed by methylene-tetrahydromethanopterin dehydrogenase: GU700_08280.
D-Gluconic acid => 6-Phospho-D-gluconate. ATP + D-Gluconic acid <=> ADP + 6-Phospho-D-gluconate (R01737, EC 2.7.1.12). Catalysed by gluconokinase: GU700_16020.
Formaldehyde => 5,10-Methylenetetrahydromethanopterin. 5,6,7,8-Tetrahydromethanopterin + Formaldehyde <=> 5,10-Methylenetetrahydromethanopterin + H2O (R08058, EC 4.2.1.147). Catalysed by 5,6,7,8-tetrahydromethanopterin hydro-lyase: fae (GU700_06590), fae (GU700_08305), GU700_14475.
Formamide => Formate + Ammonia. Formamide + H2O <=> Formate + Ammonia (R00524, EC 3.5.1.49). Catalysed by formamidase: GU700_15590.
Links beta-D-Glucose and D-Glucono-1,5-lactone. beta-D-Glucose + NAD+ <=> D-Glucono-1,5-lactone + NADH + H+ (R01520, EC 1.1.1.47). Catalysed by glucose 1-dehydrogenase: GU700_06980.
D-Glucono-1,5-lactone => D-Gluconic acid. D-Glucono-1,5-lactone + H2O <=> D-Gluconic acid (R01519, EC 3.1.1.17). Catalysed by gluconolactonase: GU700_02575.
Links beta-D-Glucose and D-Glucono-1,5-lactone. beta-D-Glucose + NADP+ <=> D-Glucono-1,5-lactone + NADPH + H+ (R01521, EC 1.1.1.47). Catalysed by glucose 1-dehydrogenase: GU700_06980.

Name of this pathway: Carbon metabolism - Methylobacterium sp. NI91
KEGG pathway meni01200
Class: Pathway map

Carbon metabolism is the most basic aspect of life. This map presents an overall view of central carbon metabolism, where the number of carbons is shown for each compound denoted by a circle, excluding a cofactor (CoA, CoM, THF, or THMPT) that is replaced by an asterisk. The map contains carbon utilization pathways of glycolysis (map00010), pentose phosphate pathway (map00030), and citrate cycle (map00020), and six known carbon fixation pathways (map00710 and map00720) as well as some pathways of methane metabolism (map00680). The six carbon fixation pathways are: (1) reductive pentose phosphate cycle (Calvin cycle) in plants and cyanobacteria that perform oxygenic photosynthesis, (2) reductive citrate cycle in photosynthetic green sulfur bacteria and some chemolithoautotrophs, (3) 3-hydroxypropionate bi-cycle in photosynthetic green nonsulfur bacteria, two variants of 4-hydroxybutyrate pathways in Crenarchaeota called (4) hydroxypropionate-hydroxybutyrate cycle and (5) dicarboxylate-hydroxybutyrate cycle, and (6) reductive acetyl-CoA pathway in methanogenic bacteria.

Modules complete in this genome:
Serine biosynthesis, glycerate-3P => serine (M00020)
Cysteine biosynthesis, serine => cysteine (M00021)
Formaldehyde assimilation, serine pathway (M00346)
Citrate cycle, first carbon oxidation, oxaloacetate => 2-oxoglutarate (M00010)
Citrate cycle, second carbon oxidation, 2-oxoglutarate => oxaloacetate (M00011)
Glycolysis, core module involving three-carbon compounds (M00002)
Pentose phosphate pathway (Pentose phosphate cycle) (M00004)
PRPP biosynthesis, ribose-5P => PRPP (M00005)
Pentose phosphate pathway, oxidative phase, glucose-6P => ribulose-5P (M00006)
Pentose phosphate pathway, non-oxidative phase, fructose-6P => ribose-5P (M00007)
Entner-Doudoroff pathway, glucose-6P => glyceraldehyde-3P + pyruvate (M00008)
Citrate cycle (TCA cycle, Krebs cycle) (M00009)
Propanoyl-CoA metabolism, propanoyl-CoA => succinyl-CoA (M00741)
Glycine cleavage system (M00621)
Phosphate acetyltransferase-acetate kinase pathway, acetyl-CoA => acetate (M00579)
CAM (Crassulacean acid metabolism), dark (M00168)
Pyruvate oxidation, pyruvate => acetyl-CoA (M00307)
CAM (Crassulacean acid metabolism), light (M00169)
